Biosynthesis of secondary metabolites - Tenericutes bacterium MO-XQ
KEGG pathway tbm01110
Organism: Tenericutes bacterium MO-XQ (Prokaryotes > Bacteria > Mycoplasmatota > unclassified Tenericutes)
The steps and any description are KEGG's general ones. This genome's genes are matched to them by orthology.
Class: Pathway map

Cysteine biosynthesis, serine => cysteine (module M00021, complete in this genome):
1) L-Serine <=> O-Acetyl-L-serine. L-Serine + Acetyl-CoA <=> O-Acetyl-L-serine + CoA (R00586, EC 2.3.1.30). Catalysed by serine O-acetyltransferase: BK010_02300.
2) O-Acetyl-L-serine + Hydrogen sulfide <=> L-Cysteine. O-Acetyl-L-serine + Hydrogen sulfide <=> L-Cysteine + Acetate (R00897, EC 2.5.1.47). Catalysed by cysteine synthase: BK010_02295.

C5 isoprenoid biosynthesis, non-mevalonate pathway (module M00096, partly present):
1) D-Glyceraldehyde 3-phosphate + Pyruvate <=> 1-Deoxy-D-xylulose 5-phosphate. Pyruvate + D-Glyceraldehyde 3-phosphate <=> 1-Deoxy-D-xylulose 5-phosphate + CO2 (R05636, EC 2.2.1.7). Catalysed by 1-deoxy-D-xylulose-5-phosphate synthase: BK010_04205.
2) 1-Deoxy-D-xylulose 5-phosphate <=> 2-C-Methyl-D-erythritol 4-phosphate. 2-C-Methyl-D-erythritol 4-phosphate + NADP+ <=> 1-Deoxy-D-xylulose 5-phosphate + NADPH + H+ (R05688, EC 1.1.1.267). Catalysed by 1-deoxy-D-xylulose-5-phosphate reductoisomerase: BK010_07835.
3) 2-C-Methyl-D-erythritol 4-phosphate <=> 4-(Cytidine 5'-diphospho)-2-C-methyl-D-erythritol. 2-C-Methyl-D-erythritol 4-phosphate + CTP <=> 4-(Cytidine 5'-diphospho)-2-C-methyl-D-erythritol + Diphosphate (R05633, EC 2.7.7.60). Catalysed by 2-C-methyl-D-erythritol 4-phosphate cytidylyltransferase / 2-C-methyl-D-erythritol 2,4-cyclodiphosphate synthase: BK010_00180.
4) 4-(Cytidine 5'-diphospho)-2-C-methyl-D-erythritol <=> 2-Phospho-4-(cytidine 5'-diphospho)-2-C-methyl-D-erythritol. 4-(Cytidine 5'-diphospho)-2-C-methyl-D-erythritol + ATP <=> 2-Phospho-4-(cytidine 5'-diphospho)-2-C-methyl-D-erythritol + ADP (R05634, EC 2.7.1.148). Catalysed by 4-diphosphocytidyl-2-C-methyl-D-erythritol kinase: BK010_00120.
5) 2-Phospho-4-(cytidine 5'-diphospho)-2-C-methyl-D-erythritol <=> 2-C-Methyl-D-erythritol 2,4-cyclodiphosphate. 2-Phospho-4-(cytidine 5'-diphospho)-2-C-methyl-D-erythritol <=> 2-C-Methyl-D-erythritol 2,4-cyclodiphosphate + CMP (R05637, EC 4.6.1.12). Catalysed by 2-C-methyl-D-erythritol 4-phosphate cytidylyltransferase / 2-C-methyl-D-erythritol 2,4-cyclodiphosphate synthase: BK010_00180.
6) 2-C-Methyl-D-erythritol 2,4-cyclodiphosphate <=> 1-Hydroxy-2-methyl-2-butenyl 4-diphosphate. 2-C-Methyl-D-erythritol 2,4-cyclodiphosphate + 2 Reduced ferredoxin <=> 1-Hydroxy-2-methyl-2-butenyl 4-diphosphate + H2O + 2 Oxidized ferredoxin (R08689, EC 1.17.7.1). Catalysed by (E)-4-hydroxy-3-methylbut-2-enyl-diphosphate synthase: BK010_05760. Alternatively: 1-Hydroxy-2-methyl-2-butenyl 4-diphosphate + H2O + Oxidized flavodoxin <=> 2-C-Methyl-D-erythritol 2,4-cyclodiphosphate + Reduced flavodoxin (R10859, EC 1.17.7.3). Catalysed by (E)-4-hydroxy-3-methylbut-2-enyl-diphosphate synthase: BK010_05760.
7) 1-Hydroxy-2-methyl-2-butenyl 4-diphosphate <=> Isopentenyl diphosphate. 1-Hydroxy-2-methyl-2-butenyl 4-diphosphate + 2 Reduced ferredoxin + 2 H+ <=> Isopentenyl diphosphate + 2 Oxidized ferredoxin + H2O (R05884, EC 1.17.7.4). Catalysed by 4-hydroxy-3-methylbut-2-en-1-yl diphosphate reductase: BK010_04225.
8) Isopentenyl diphosphate <=> Dimethylallyl diphosphate. Reaction R01123. No gene is listed for this step.

Shikimate pathway, phosphoenolpyruvate + erythrose-4P => chorismate (module M00022, partly present):
1) Phosphoenolpyruvate + D-Erythrose 4-phosphate <=> 2-Dehydro-3-deoxy-D-arabino-heptonate 7-phosphate. Phosphoenolpyruvate + D-Erythrose 4-phosphate + H2O <=> 2-Dehydro-3-deoxy-D-arabino-heptonate 7-phosphate + Orthophosphate (R01826, EC 2.5.1.54). Catalysed by 3-deoxy-7-phosphoheptulonate synthase: BK010_02005.
2) 2-Dehydro-3-deoxy-D-arabino-heptonate 7-phosphate <=> 3-Dehydroquinate. 2-Dehydro-3-deoxy-D-arabino-heptonate 7-phosphate <=> 3-Dehydroquinate + Orthophosphate (R03083, EC 4.2.3.4). Catalysed by 3-dehydroquinate synthase: BK010_02015.
3) 3-Dehydroquinate <=> 3-Dehydroshikimate. 3-Dehydroquinate <=> 3-Dehydroshikimate + H2O (R03084, EC 4.2.1.10). Catalysed by 3-dehydroquinate dehydratase II: BK010_02930.
4) 3-Dehydroshikimate <=> Shikimate. Reaction R02413. No gene is listed for this step.
5) Shikimate <=> Shikimate 3-phosphate. ATP + Shikimate <=> ADP + Shikimate 3-phosphate (R02412, EC 2.7.1.71). Catalysed by shikimate kinase: BK010_02925.
6) Shikimate 3-phosphate <=> 5-O-(1-Carboxyvinyl)-3-phosphoshikimate. Phosphoenolpyruvate + Shikimate 3-phosphate <=> Orthophosphate + 5-O-(1-Carboxyvinyl)-3-phosphoshikimate (R03460, EC 2.5.1.19). Catalysed by 3-phosphoshikimate 1-carboxyvinyltransferase: BK010_02020.
7) 5-O-(1-Carboxyvinyl)-3-phosphoshikimate <=> Chorismate. 5-O-(1-Carboxyvinyl)-3-phosphoshikimate <=> Chorismate + Orthophosphate (R01714, EC 4.2.3.5). Catalysed by chorismate synthase: BK010_02035.

Trehalose biosynthesis, D-glucose-1P => trehalose (module M00565, partly present):
1) D-Glucose 1-phosphate <=> ADP-glucose. ATP + D-Glucose 1-phosphate <=> Diphosphate + ADP-glucose (R00948, EC 2.7.7.27). Catalysed by glucose-1-phosphate adenylyltransferase: BK010_05875.
2) ADP-glucose <=> Amylose. ADP-glucose + Amylose <=> ADP + Amylose (R02421, EC 2.4.1.21). Catalysed by starch synthase: BK010_04255, BK010_05880.
3) Amylose <=> Starch (R02110, EC 2.4.1.18). Catalysed by 1,4-alpha-glucan branching enzyme: BK010_06920.
4) Starch <=> Maltodextrin. Reaction R11261. No gene is listed for this step.
5) Maltodextrin <=> 1-alpha-D-[(1->4)-alpha-D-Glucosyl](n-1)-alpha-D-glucopyranoside. Reaction R01824. No gene is listed for this step.
6) 1-alpha-D-[(1->4)-alpha-D-Glucosyl](n-1)-alpha-D-glucopyranoside <=> alpha,alpha-Trehalose. Reaction R11256. No gene is listed for this step.

Phenylalanine biosynthesis, chorismate => phenylpyruvate => phenylalanine (module M00024, partly present):
1) Chorismate <=> Prephenate (R01715, EC 5.4.99.5). Catalysed by chorismate mutase: BK010_02025.
2) Prephenate <=> Phenylpyruvate. Reaction R01373. No gene is listed for this step.
3) Phenylpyruvate <=> L-Phenylalanine. L-Phenylalanine + 2-Oxoglutarate <=> Phenylpyruvate + L-Glutamate (R00694, EC 2.6.1.57). Catalysed by aromatic-amino-acid transaminase: BK010_00160.

Further reactions:
2,3-Dimethyl-5-phytylquinol <=> gamma-Tocopherol (R07502, EC 5.5.1.24). Catalysed by tocopherol cyclase: BK010_09890.
2-Methyl-6-phytylquinol <=> delta-Tocopherol (R07503, EC 5.5.1.24). Catalysed by tocopherol cyclase: BK010_09890.
6-Geranylgeranyl-2,3-dimethylbenzene-1,4-diol <=> gamma-Tocotrienol. gamma-Tocotrienol <=> 6-Geranylgeranyl-2,3-dimethylbenzene-1,4-diol (R10624, EC 5.5.1.24). Catalysed by tocopherol cyclase: BK010_09890.
6-Geranylgeranyl-2-methylbenzene-1,4-diol <=> delta-Tocotrienol. delta-Tocotrienol <=> 6-Geranylgeranyl-2-methylbenzene-1,4-diol (R10623, EC 5.5.1.24). Catalysed by tocopherol cyclase: BK010_09890.
Acetyl-CoA <=> Acetoacetyl-CoA. 2 Acetyl-CoA <=> CoA + Acetoacetyl-CoA (R00238, EC 2.3.1.9). Catalysed by acetyl-CoA C-acetyltransferase: BK010_05275, BK010_09800.
3-Methyl-2-oxobutanoic acid <=> L-Valine. L-Valine + 2-Oxoglutarate <=> 3-Methyl-2-oxobutanoic acid + L-Glutamate (R01214, EC 2.6.1.42). Catalysed by branched-chain amino acid aminotransferase: BK010_04975.
(S)-3-Methyl-2-oxopentanoic acid <=> L-Isoleucine. L-Isoleucine + 2-Oxoglutarate <=> (S)-3-Methyl-2-oxopentanoic acid + L-Glutamate (R02199, EC 2.6.1.42). Catalysed by branched-chain amino acid aminotransferase: BK010_04975.
Coproporphyrinogen III <=> Protoporphyrinogen IX. Coproporphyrinogen III + 2 S-Adenosyl-L-methionine <=> Protoporphyrinogen IX + 2 CO2 + 2 L-Methionine + 2 5'-Deoxyadenosine (R06895, EC 1.3.98.3). Catalysed by oxygen-independent coproporphyrinogen III oxidase: BK010_05350.
Protoporphyrinogen IX <=> Protoporphyrin. Protoporphyrinogen IX + 3 Quinone <=> Protoporphyrin + 3 Hydroquinone (R09489, EC 1.3.5.3). Catalysed by menaquinone-dependent protoporphyrinogen oxidase: BK010_04420.
2-Phosphoglycolate <=> Glycolate. 2-Phosphoglycolate + H2O <=> Glycolate + Orthophosphate (R01334, EC 3.1.3.18). Catalysed by phosphoglycolate phosphatase: BK010_06275.
Glycine <=> L-Serine. 5,10-Methylenetetrahydrofolate + Glycine + H2O <=> Tetrahydrofolate + L-Serine (R00945, EC 2.1.2.1). Catalysed by glycine hydroxymethyltransferase: glyA (BK010_00980).
Glycine <=> Ammonia. Glycine + Tetrahydrofolate + NAD+ <=> 5,10-Methylenetetrahydrofolate + Ammonia + CO2 + NADH + H+ (R01221, EC 1.4.1.27). Catalysed by glycine cleavage system P protein (glycine dehydrogenase) subunit 1: BK010_02670; glycine cleavage system P protein (glycine dehydrogenase) subunit 2: BK010_02665; dihydrolipoyl dehydrogenase: BK010_09825; glycine cleavage system T protein (aminomethyltransferase): BK010_02680; glycine cleavage system H protein: BK010_02675.
5-Amino-6-(5'-phospho-D-ribitylamino)uracil <=> 5-Amino-6-(1-D-ribitylamino)uracil. 5-Amino-6-(5'-phospho-D-ribitylamino)uracil + H2O <=> 5-Amino-6-(1-D-ribitylamino)uracil + Orthophosphate (R07280, EC 3.1.3.104). Catalysed by 5-amino-6-(5-phospho-D-ribitylamino)uracil phosphatase: BK010_02485.
Riboflavin <=> FMN. ATP + Riboflavin <=> ADP + FMN (R00549, EC 2.7.1.26). Catalysed by riboflavin kinase / FMN adenylyltransferase: BK010_05425.
FMN <=> FAD. ATP + FMN <=> Diphosphate + FAD (R00161, EC 2.7.7.2). Catalysed by riboflavin kinase / FMN adenylyltransferase: BK010_05425.
D-Fructose 6-phosphate <=> D-Mannose 6-phosphate. D-Mannose 6-phosphate <=> D-Fructose 6-phosphate (R00772, EC 5.3.1.8). Catalysed by mannose-6-phosphate isomerase: BK010_04645.
Anthraniloyl-CoA <=> 2-Methylquinolin-4-ol. Anthraniloyl-CoA + 2 Malonyl-CoA <=> 2-Methylquinolin-4-ol + 3 CO2 + 3 CoA (R12049, EC 2.3.1.-). Catalysed by acyl carrier protein: BK010_06875.
Indoleglycerol phosphate <=> Indole. Indoleglycerol phosphate <=> Indole + D-Glyceraldehyde 3-phosphate (R02340, EC 4.2.1.20). Catalysed by tryptophan synthase beta chain: BK010_07200.
L-Methionine <=> S-Adenosyl-L-methionine. Orthophosphate + Diphosphate + S-Adenosyl-L-methionine <=> ATP + L-Methionine + H2O (R00177, EC 2.5.1.6). Catalysed by S-adenosylmethionine synthetase: BK010_03180, BK010_07630, BK010_10475.
L-Aspartate <=> 4-Phospho-L-aspartate. ATP + L-Aspartate <=> ADP + 4-Phospho-L-aspartate (R00480, EC 2.7.2.4). Catalysed by aspartate kinase: BK010_09375.
4-Phospho-L-aspartate <=> L-Aspartate 4-semialdehyde. L-Aspartate 4-semialdehyde + Orthophosphate + NADP+ <=> 4-Phospho-L-aspartate + NADPH + H+ (R02291, EC 1.2.1.11). Catalysed by aspartate-semialdehyde dehydrogenase: BK010_09380.
Ammonia <=> L-Glutamine. ATP + L-Glutamate + Ammonia <=> ADP + Orthophosphate + L-Glutamine (R00253, EC 6.3.1.2). Catalysed by glutamine synthetase: BK010_04945.
Carbamoyl phosphate <=> L-Citrulline. Carbamoyl phosphate + L-Ornithine <=> Orthophosphate + L-Citrulline (R01398, EC 2.1.3.3). Catalysed by ornithine carbamoyltransferase: BK010_05520.
Indoleglycerol phosphate <=> L-Tryptophan. L-Serine + Indoleglycerol phosphate <=> L-Tryptophan + D-Glyceraldehyde 3-phosphate + H2O (R02722, EC 4.2.1.20). Catalysed by tryptophan synthase beta chain: BK010_07200.
Prephenate <=> L-Arogenate. Oxaloacetate + L-Arogenate <=> L-Aspartate + Prephenate (R01731, EC 2.6.1.57). Catalysed by aromatic-amino-acid transaminase: BK010_00160.
L-Ornithine <=> D-Ornithine (R00672, EC 5.1.1.12). Catalysed by ornithine racemase: BK010_05530.
trans,trans-Farnesyl diphosphate <=> di-trans,poly-cis-Undecaprenyl diphosphate. trans,trans-Farnesyl diphosphate + 8 Isopentenyl diphosphate <=> di-trans,poly-cis-Undecaprenyl diphosphate + 8 Diphosphate (R06447, EC 2.5.1.31). Catalysed by undecaprenyl diphosphate synthase: BK010_07845.
S-Farnesyl protein <=> Protein C-terminal S-farnesyl-L-cysteine. S-Farnesyl protein + H2O <=> Protein C-terminal S-farnesyl-L-cysteine + Peptide (R09845, EC 3.4.24.84). Catalysed by STE24 endopeptidase: BK010_09920.
Acyl-carrier protein + Malonyl-CoA <=> Malonyl-[acyl-carrier protein]. Malonyl-CoA + Acyl-carrier protein <=> CoA + Malonyl-[acyl-carrier protein] (R01626, EC 2.3.1.39). Catalysed by [acyl-carrier-protein] S-malonyltransferase: BK010_03800.
Acetyl-CoA <=> Malonyl-CoA. ATP + Acetyl-CoA + HCO3- <=> ADP + Orthophosphate + Malonyl-CoA (R00742, EC 6.4.1.2). Catalysed by acetyl-CoA carboxylase, biotin carboxylase subunit: BK010_03775; acetyl-CoA carboxylase carboxyl transferase subunit alpha: BK010_03785; acetyl-CoA carboxylase carboxyl transferase subunit beta: BK010_03780; acetyl-CoA carboxylase biotin carboxyl carrier protein: BK010_03770.
Acetaldehyde <=> Acetate. Acetaldehyde + NAD+ + H2O <=> Acetate + NADH + H+ (R00710, EC 1.2.1.3). Catalysed by aldehyde dehydrogenase (NAD+): BK010_09995.
cis-beta-D-Glucosyl-2-hydroxycinnamate <=> cis-2-Hydroxycinnamate. cis-beta-D-Glucosyl-2-hydroxycinnamate + H2O <=> cis-2-Hydroxycinnamate + D-Glucose (R04998, EC 3.2.1.21). Catalysed by beta-glucosidase: BK010_00235, BK010_00910.
Malonyl-CoA <=> Dodecanoyl-[acyl-carrier protein]. Malonyl-CoA + Acetyl-CoA <=> Dodecanoyl-[acyl-carrier protein] (R11671). Catalysed by 3-oxoacyl-[acyl-carrier protein] reductase: BK010_03805, BK010_05280; [acyl-carrier-protein] S-malonyltransferase: BK010_03800.
Pyruvate <=> Phosphoenolpyruvate. ATP + Pyruvate <=> ADP + Phosphoenolpyruvate (R00200, EC 2.7.1.40). Catalysed by pyruvate kinase: BK010_10340.
Pyruvate <=> Acetyl-CoA. Pyruvate + CoA + NAD+ <=> Acetyl-CoA + CO2 + NADH + H+ (R00209, EC 1.2.1.104). Catalysed by pyruvate dehydrogenase E1 component subunit alpha: BK010_09840; pyruvate dehydrogenase E1 component subunit beta: BK010_09835; dihydrolipoyl dehydrogenase: BK010_09825; pyruvate dehydrogenase E2 component (dihydrolipoyllysine-residue acetyltransferase): BK010_09830.
Pyruvate <=> Acetyl-CoA. 2 Reduced ferredoxin + Acetyl-CoA + CO2 + 2 H+ <=> 2 Oxidized ferredoxin + Pyruvate + CoA (R01196, EC 1.2.7.1, 1.2.7.11). Catalysed by 2-oxoglutarate/2-oxoacid ferredoxin oxidoreductase subunit alpha: BK010_07095; 2-oxoglutarate/2-oxoacid ferredoxin oxidoreductase subunit beta: BK010_07090; pyruvate-ferredoxin/flavodoxin oxidoreductase: BK010_08165, BK010_08675.
Oxaloacetate <=> Phosphoenolpyruvate. GTP + Oxaloacetate <=> GDP + Phosphoenolpyruvate + CO2 (R00431, EC 4.1.1.32). Catalysed by phosphoenolpyruvate carboxykinase (GTP): BK010_04020.
Oxaloacetate <=> Phosphoenolpyruvate. ITP + Oxaloacetate <=> IDP + Phosphoenolpyruvate + CO2 (R00726, EC 4.1.1.32). Catalysed by phosphoenolpyruvate carboxykinase (GTP): BK010_04020.
L-Tyrosine <=> 3-(4-Hydroxyphenyl)pyruvate. L-Tyrosine + 2-Oxoglutarate <=> 3-(4-Hydroxyphenyl)pyruvate + L-Glutamate (R00734, EC 2.6.1.57). Catalysed by aromatic-amino-acid transaminase: BK010_00160.
Dimethylallyl diphosphate <=> tRNA containing 6-isopentenyladenosine. Dimethylallyl diphosphate + tRNA adenine <=> Diphosphate + tRNA containing 6-isopentenyladenosine (R01122, EC 2.5.1.75). Catalysed by tRNA dimethylallyltransferase: BK010_02920.
Dimethylallyl diphosphate <=> 1-Hydroxy-2-methyl-2-butenyl 4-diphosphate. Dimethylallyl diphosphate + 2 Oxidized ferredoxin + H2O <=> 1-Hydroxy-2-methyl-2-butenyl 4-diphosphate + 2 Reduced ferredoxin + 2 H+ (R08210, EC 1.17.7.4). Catalysed by 4-hydroxy-3-methylbut-2-en-1-yl diphosphate reductase: BK010_04225.
L-Valine <=> 3-Methyl-2-oxobutanoic acid. L-Valine + H2O + NAD+ <=> 3-Methyl-2-oxobutanoic acid + Ammonia + NADH + H+ (R01434, EC 1.4.1.9). Catalysed by leucine dehydrogenase: BK010_07105.
L-Isoleucine <=> (S)-3-Methyl-2-oxopentanoic acid. L-Isoleucine + NAD+ + H2O <=> (S)-3-Methyl-2-oxopentanoic acid + Ammonia + NADH + H+ (R02196, EC 1.4.1.9). Catalysed by leucine dehydrogenase: BK010_07105.
2-Oxoglutarate <=> Succinyl-CoA. 2 Reduced ferredoxin + Succinyl-CoA + CO2 + 2 H+ <=> 2 Oxidized ferredoxin + 2-Oxoglutarate + CoA (R01197, EC 1.2.7.11, 1.2.7.3). Catalysed by 2-oxoglutarate/2-oxoacid ferredoxin oxidoreductase subunit alpha: BK010_07095; 2-oxoglutarate/2-oxoacid ferredoxin oxidoreductase subunit beta: BK010_07090; 2-oxoglutarate ferredoxin oxidoreductase subunit delta: BK010_07100; 2-oxoglutarate ferredoxin oxidoreductase subunit gamma: BK010_07085.
2-Oxoglutarate <=> Succinyl-CoA. 2-Oxoglutarate + CoA + NAD+ <=> Succinyl-CoA + CO2 + NADH + H+ (R08549, EC 1.2.1.105). Catalysed by dihydrolipoyl dehydrogenase: BK010_09825.
L-Glutamate <=> 2-Oxoglutarate. 2 L-Glutamate + NADP+ <=> L-Glutamine + 2-Oxoglutarate + NADPH + H+ (R00114, EC 1.4.1.13). Catalysed by glutamate synthase (NADPH) small chain: BK010_03900, BK010_09145.
Heme <=> Biliverdin-IX-delta. Heme + 3 Reduced acceptor + 3 Oxygen <=> Biliverdin-IX-delta + CO + Fe2+ + 3 Acceptor + 3 H2O (R11816, EC 1.14.99.58). Catalysed by heme oxygenase (biliverdin-IX-beta and delta-forming): BK010_03695.
3-Phospho-D-glycerate <=> 3-Phospho-D-glyceroyl phosphate. ATP + 3-Phospho-D-glycerate <=> ADP + 3-Phospho-D-glyceroyl phosphate (R01512, EC 2.7.2.3). Catalysed by phosphoglycerate kinase: BK010_08065, BK010_08575.
3-Phospho-D-glycerate <=> 3-Phosphonooxypyruvate. 3-Phospho-D-glycerate + NAD+ <=> 3-Phosphonooxypyruvate + NADH + H+ (R01513, EC 1.1.1.95). Catalysed by D-3-phosphoglycerate dehydrogenase / 2-oxoglutarate reductase: BK010_08345, BK010_08855.
L-Serine <=> Pyruvate. L-Serine <=> Pyruvate + Ammonia (R00220, EC 4.3.1.17). Catalysed by L-serine dehydratase: BK010_02280.
O-Phospho-L-serine <=> 3-Phosphonooxypyruvate. O-Phospho-L-serine + 2-Oxoglutarate <=> 3-Phosphonooxypyruvate + L-Glutamate (R04173, EC 2.6.1.52). Catalysed by phosphoserine aminotransferase: BK010_08340, BK010_08850.
2-Oxo-5-methylthiopentanoic acid <=> Homomethionine. 2-Oxo-5-methylthiopentanoic acid + L-Amino acid <=> Homomethionine + 2-Oxo acid (R08622, EC 2.6.1.-). Catalysed by branched-chain amino acid aminotransferase: BK010_04975.
D-Glycerate <=> 2-Phospho-D-glycerate. D-Glycerate + ATP <=> 2-Phospho-D-glycerate + ADP (R08572, EC 2.7.1.165). Catalysed by glycerate 2-kinase: BK010_04395, BK010_04650.
2-Phospho-D-glycerate <=> Phosphoenolpyruvate. 2-Phospho-D-glycerate <=> Phosphoenolpyruvate + H2O (R00658, EC 4.2.1.11). Catalysed by enolase 1/2/3: BK010_02720.
2-Phospho-D-glycerate <=> 3-Phospho-D-glycerate (R01518, EC 5.4.2.12). Catalysed by 2,3-bisphosphoglycerate-independent phosphoglycerate mutase: BK010_02705.
Ammonia <=> Carbamoyl phosphate. ATP + Ammonia + HCO3- <=> ADP + Carbamoyl phosphate + H2O (R00150, EC 2.7.2.2). Catalysed by carbamate kinase: BK010_05515, BK010_08360, BK010_08870.
ATP + Glycerol <=> ADP + sn-Glycerol 3-phosphate (R00847, EC 2.7.1.30). Catalysed by glycerol kinase: BK010_06055.
Links D-Glyceraldehyde and D-Glycerate. D-Glyceraldehyde + NAD+ + H2O <=> D-Glycerate + NADH + H+ (R01752, EC 1.2.1.3). Catalysed by aldehyde dehydrogenase (NAD+): BK010_09995.
Phosphatidate <=> CDP-diacylglycerol. CTP + Phosphatidate <=> Diphosphate + CDP-diacylglycerol (R01799, EC 2.7.7.41). Catalysed by phosphatidate cytidylyltransferase: BK010_07840.
Phosphatidate <=> 1-Acyl-sn-glycerol 3-phosphate. Phosphatidate + CoA <=> 1-Acyl-sn-glycerol 3-phosphate + Acyl-CoA (R02241, EC 2.3.1.51). Catalysed by 1-acyl-sn-glycerol-3-phosphate acyltransferase: BK010_06415.
1,2-Diacyl-sn-glycerol <=> Phosphatidate. ATP + 1,2-Diacyl-sn-glycerol <=> ADP + Phosphatidate (R02240, EC 2.7.1.107). Catalysed by diacylglycerol kinase (ATP): BK010_07960, BK010_09790.
sn-Glycerol 3-phosphate <=> Glycerone phosphate. sn-Glycerol 3-phosphate + NAD+ <=> Glycerone phosphate + NADH + H+ (R00842, EC 1.1.1.94). Catalysed by glycerol-3-phosphate dehydrogenase (NAD(P)+): BK010_06555.
sn-Glycerol 3-phosphate <=> Glycerone phosphate. sn-Glycerol 3-phosphate + NADP+ <=> Glycerone phosphate + NADPH + H+ (R00844, EC 1.1.1.94). Catalysed by glycerol-3-phosphate dehydrogenase (NAD(P)+): BK010_06555.
sn-Glycerol 3-phosphate <=> Glycerone phosphate. sn-Glycerol 3-phosphate + FAD <=> Glycerone phosphate + FADH2 (R00848, EC 1.1.5.3). Catalysed by glycerol-3-phosphate dehydrogenase: BK010_06070.
sn-Glycerol 3-phosphate <=> 1-Acyl-sn-glycerol 3-phosphate. Acyl phosphate + sn-Glycerol 3-phosphate <=> 1-Acyl-sn-glycerol 3-phosphate + Orthophosphate (R12241, EC 2.3.1.275). Catalysed by acyl phosphate:glycerol-3-phosphate acyltransferase: BK010_05215.
D-Ribulose 5-phosphate <=> D-Xylulose 5-phosphate (R01529, EC 5.1.3.1). Catalysed by ribulose-phosphate 3-epimerase: BK010_06805.
D-Fructose 6-phosphate <=> D-Fructose 1,6-bisphosphate. ATP + D-Fructose 6-phosphate <=> ADP + D-Fructose 1,6-bisphosphate (R00756, EC 2.7.1.11). Catalysed by 6-phosphofructokinase 1: BK010_02155; ATP-dependent phosphofructokinase / diphosphate-dependent phosphofructokinase: BK010_02150.
D-Fructose 1,6-bisphosphate <=> Glycerone phosphate + D-Glyceraldehyde 3-phosphate (R01068, EC 4.1.2.13). Catalysed by fructose-bisphosphate aldolase, class II: BK010_10180.
D-Glyceraldehyde 3-phosphate <=> Glycerone phosphate (R01015, EC 5.3.1.1). Catalysed by triosephosphate isomerase (TIM): BK010_08050, BK010_08560.
D-Glyceraldehyde 3-phosphate <=> 3-Phospho-D-glyceroyl phosphate. D-Glyceraldehyde 3-phosphate + Orthophosphate + NAD+ <=> 3-Phospho-D-glyceroyl phosphate + NADH + H+ (R01061, EC 1.2.1.12). Catalysed by glyceraldehyde 3-phosphate dehydrogenase (phosphorylating): BK010_07930.
D-Glyceraldehyde 3-phosphate + D-Fructose 6-phosphate <=> D-Erythrose 4-phosphate + D-Xylulose 5-phosphate. D-Fructose 6-phosphate + D-Glyceraldehyde 3-phosphate <=> D-Erythrose 4-phosphate + D-Xylulose 5-phosphate (R01067, EC 2.2.1.1). Catalysed by transketolase: BK010_01065, BK010_09605, BK010_09610.
D-Glyceraldehyde 3-phosphate + Sedoheptulose 7-phosphate <=> D-Xylulose 5-phosphate + D-Ribose 5-phosphate. Sedoheptulose 7-phosphate + D-Glyceraldehyde 3-phosphate <=> D-Ribose 5-phosphate + D-Xylulose 5-phosphate (R01641, EC 2.2.1.1). Catalysed by transketolase: BK010_01065, BK010_09605, BK010_09610.
D-Ribose 5-phosphate <=> 5-Phospho-alpha-D-ribose 1-diphosphate. ATP + D-Ribose 5-phosphate <=> AMP + 5-Phospho-alpha-D-ribose 1-diphosphate (R01049, EC 2.7.6.1). Catalysed by ribose-phosphate pyrophosphokinase: BK010_00145.
D-Ribose 5-phosphate <=> D-Ribulose 5-phosphate (R01056, EC 5.3.1.6). Catalysed by ribose 5-phosphate isomerase B: BK010_01785, BK010_09600.
D-Fructose 6-phosphate <=> D-Fructose 1,6-bisphosphate. Diphosphate + D-Fructose 6-phosphate <=> Orthophosphate + D-Fructose 1,6-bisphosphate (R00764, EC 2.7.1.90). Catalysed by ATP-dependent phosphofructokinase / diphosphate-dependent phosphofructokinase: BK010_02150.
2-Oxoadipate <=> Glutaryl-CoA. 2-Oxoadipate + CoA + NAD+ <=> Glutaryl-CoA + CO2 + NADH + H+ (R01933, EC 1.2.1.-). Catalysed by dihydrolipoyl dehydrogenase: BK010_09825.
Indole <=> L-Tryptophan. L-Serine + Indole <=> L-Tryptophan + H2O (R00674, EC 4.2.1.20). Catalysed by tryptophan synthase beta chain: BK010_07200.
L-Arginine <=> L-Citrulline. L-Arginine + H2O <=> L-Citrulline + Ammonia (R00552, EC 3.5.3.6). Catalysed by arginine deiminase: BK010_07145.
L-Arginine <=> Agmatine. L-Arginine <=> Agmatine + CO2 (R00566, EC 4.1.1.19). Catalysed by arginine decarboxylase: BK010_09850.
Agmatine <=> Putrescine. Agmatine + H2O <=> Putrescine + Urea (R01157, EC 3.5.3.11). Catalysed by agmatinase: BK010_09845.
Agmatine <=> N1-[(S)-3-amino-3-carboxypropyl]agmatine. N1-[(S)-3-amino-3-carboxypropyl]agmatine + NADP+ + H2O <=> Agmatine + L-Aspartate 4-semialdehyde + NADPH + H+ (R13291, EC 1.5.1.55). Catalysed by carboxyaminopropylagmatine dehydrogenase: BK010_09365.
Prephenate <=> 3-(4-Hydroxyphenyl)pyruvate. Prephenate + NAD+ <=> 3-(4-Hydroxyphenyl)pyruvate + CO2 + NADH + H+ (R01728, EC 1.3.1.12). Catalysed by prephenate dehydrogenase: BK010_02010.
(S)-Malate <=> Fumarate. (S)-Malate <=> Fumarate + H2O (R01082, EC 4.2.1.2). Catalysed by fumarate hydratase subunit alpha: BK010_00810; fumarate hydratase subunit beta: BK010_00815.
D-Glucose 1-phosphate <=> alpha-D-Glucose 6-phosphate (R00959, EC 5.4.2.2). Catalysed by phosphoglucomutase: BK010_05135.
alpha-D-Glucose 6-phosphate <=> beta-D-Glucose 6-phosphate (R02739, EC 5.3.1.9). Catalysed by glucose-6-phosphate isomerase: BK010_00210.
beta-D-Glucose 6-phosphate <=> D-Glucono-1,5-lactone 6-phosphate. beta-D-Glucose 6-phosphate + NADP+ <=> D-Glucono-1,5-lactone 6-phosphate + NADPH + H+ (R02736, EC 1.1.1.363, 1.1.1.49). Catalysed by glucose-6-phosphate 1-dehydrogenase: BK010_03750.
6-Phospho-D-gluconate <=> D-Ribulose 5-phosphate. 6-Phospho-D-gluconate + NADP+ <=> D-Ribulose 5-phosphate + CO2 + NADPH + H+ (R01528, EC 1.1.1.44). Catalysed by 6-phosphogluconate dehydrogenase: BK010_03745, BK010_08420, BK010_08930.
6-Phospho-D-gluconate <=> D-Ribulose 5-phosphate. 6-Phospho-D-gluconate + NAD+ <=> D-Ribulose 5-phosphate + CO2 + NADH + H+ (R10221, EC 1.1.1.343). Catalysed by 6-phosphogluconate dehydrogenase: BK010_03745, BK010_08420, BK010_08930.
beta-D-Glucose 6-phosphate <=> D-Glucono-1,5-lactone 6-phosphate. beta-D-Glucose 6-phosphate + NAD+ <=> D-Glucono-1,5-lactone 6-phosphate + NADH + H+ (R10907, EC 1.1.1.363). Catalysed by glucose-6-phosphate 1-dehydrogenase: BK010_03750.
alpha-D-Glucose 6-phosphate <=> beta-D-Fructose 6-phosphate (R02740, EC 5.3.1.9). Catalysed by glucose-6-phosphate isomerase: BK010_00210.
alpha-D-Glucose 6-phosphate <=> D-Fructose 6-phosphate (R13199, EC 5.3.1.9). Catalysed by glucose-6-phosphate isomerase: BK010_00210.
D-Glucose 1-phosphate <=> D-Glucose 6-phosphate (R08639, EC 5.4.2.2). Catalysed by phosphoglucomutase: BK010_05135.
D-Glucose 6-phosphate <=> D-Glucose. ATP + D-Glucose <=> ADP + D-Glucose 6-phosphate (R00299, EC 2.7.1.2). Catalysed by glucokinase: BK010_01185.
D-Glucose 6-phosphate <=> D-Fructose 6-phosphate (R00771, EC 5.3.1.9). Catalysed by glucose-6-phosphate isomerase: BK010_00210.
1D-myo-Inositol 3-phosphate <=> myo-Inositol. 1D-myo-Inositol 3-phosphate + H2O <=> myo-Inositol + Orthophosphate (R01187, EC 3.1.3.25). Catalysed by myo-inositol-1(or 4)-monophosphatase: BK010_04880.
Starch <=> D-Glucose 1-phosphate. Starch + Orthophosphate <=> Amylose + D-Glucose 1-phosphate (R02111, EC 2.4.1.1). Catalysed by glycogen phosphorylase: BK010_06935; 4-alpha-glucanotransferase: BK010_06900; pullulanase: BK010_06925, BK010_06960.
Starch <=> Maltose + Dextrin. Starch <=> Dextrin + Maltose (R02112, EC 3.2.1.1, 3.2.1.133). Catalysed by alpha-amylase: BK010_07045; cyclomaltodextrinase / maltogenic alpha-amylase / neopullulanase: BK010_06185, BK010_06910, BK010_06930.
Maltodextrin <=> Maltose. Maltodextrin + H2O <=> Maltose (R11262, EC 3.2.1.1, 3.2.1.133). Catalysed by alpha-amylase: BK010_07045; cyclomaltodextrinase / maltogenic alpha-amylase / neopullulanase: BK010_06185, BK010_06910, BK010_06930.
alpha,alpha-Trehalose <=> D-Glucose. alpha,alpha-Trehalose + Orthophosphate <=> D-Glucose + beta-D-Glucose 1-phosphate (R02727, EC 2.4.1.64). Catalysed by alpha,alpha-trehalose phosphorylase: BK010_06470.
Succinate <=> Succinyl-CoA. ATP + Succinate + CoA <=> ADP + Orthophosphate + Succinyl-CoA (R00405, EC 6.2.1.5). Catalysed by succinyl-CoA synthetase alpha subunit: BK010_09580; succinyl-CoA synthetase beta subunit: BK010_09585.
Aminofructose 6-phosphate <=> Iminoerythrose 4-phosphate. Aminofructose 6-phosphate + D-Ribose 5-phosphate <=> Iminoerythrose 4-phosphate + Sedoheptulose 7-phosphate (R06590, EC 2.2.1.1). Catalysed by transketolase: BK010_01065, BK010_09605, BK010_09610.
AMP <=> ADP. ATP + AMP <=> 2 ADP (R00127, EC 2.7.4.3). Catalysed by adenylate kinase: BK010_01305.
IMP <=> Xanthosine 5'-phosphate. IMP + NAD+ + H2O <=> Xanthosine 5'-phosphate + NADH + H+ (R01130, EC 1.1.1.205). Catalysed by IMP dehydrogenase: BK010_04865.
Xanthosine 5'-phosphate <=> Xanthine. Xanthosine 5'-phosphate + Diphosphate <=> Xanthine + 5-Phospho-alpha-D-ribose 1-diphosphate (R02142, EC 2.4.2.8). Catalysed by hypoxanthine phosphoribosyltransferase: BK010_00880.
Xanthosine 5'-phosphate <=> Xanthosine. Xanthosine 5'-phosphate + H2O <=> Xanthosine + Orthophosphate (R02719, EC 3.1.3.5). Catalysed by 5'/3'-nucleotidase: BK010_06345.
Xanthosine <=> Xanthine. Xanthosine + Orthophosphate <=> Xanthine + alpha-D-Ribose 1-phosphate (R02297, EC 2.4.2.1). Catalysed by purine-nucleoside phosphorylase: BK010_08460, BK010_08970; purine-nucleoside phosphorylase: BK010_06365.
L-Asparagine <=> L-Aspartate. L-Asparagine + H2O <=> L-Aspartate + Ammonia (R00485, EC 3.5.1.1). Catalysed by L-asparaginase: BK010_05330.
(S)-Lactate <=> Pyruvate. (S)-Lactate + NAD+ <=> Pyruvate + NADH + H+ (R00703, EC 1.1.1.27). Catalysed by L-lactate dehydrogenase: BK010_06180.
Ethanol <=> Acetaldehyde. Ethanol + NAD+ <=> Acetaldehyde + NADH + H+ (R00754, EC 1.1.1.1). Catalysed by acetaldehyde dehydrogenase / alcohol dehydrogenase: BK010_10665.
L-Leucine <=> 4-Methyl-2-oxopentanoate. L-Leucine + H2O + NAD+ <=> 4-Methyl-2-oxopentanoate + Ammonia + NADH + H+ (R01088, EC 1.4.1.9). Catalysed by leucine dehydrogenase: BK010_07105.
L-Leucine <=> 4-Methyl-2-oxopentanoate. L-Leucine + 2-Oxoglutarate <=> 4-Methyl-2-oxopentanoate + L-Glutamate (R01090, EC 2.6.1.42). Catalysed by branched-chain amino acid aminotransferase: BK010_04975.
Butanoyl-CoA <=> Crotonoyl-CoA. Butanoyl-CoA + NAD+ <=> Crotonoyl-CoA + NADH + H+ (R01171, EC 1.3.1.44). Catalysed by enoyl-[acyl-carrier protein] reductase / trans-2-enoyl-CoA reductase (NAD+): BK010_04285.
alpha-D-Glucose <=> beta-D-Glucose (R01602, EC 5.1.3.3). Catalysed by aldose 1-epimerase: BK010_06305.
beta-D-Glucose <=> beta-D-Glucose 6-phosphate. ATP + beta-D-Glucose <=> ADP + beta-D-Glucose 6-phosphate (R01600, EC 2.7.1.2). Catalysed by glucokinase: BK010_01185.
Apo-[acyl-carrier protein] <=> Acyl-carrier protein. CoA + Apo-[acyl-carrier protein] <=> Adenosine 3',5'-bisphosphate + Acyl-carrier protein (R01625, EC 2.7.8.7). Catalysed by holo-[acyl-carrier protein] synthase: BK010_00315.
alpha-D-Glucose <=> alpha-D-Glucose 6-phosphate. ATP + alpha-D-Glucose <=> ADP + alpha-D-Glucose 6-phosphate (R01786, EC 2.7.1.2). Catalysed by glucokinase: BK010_01185.
Prunasin <=> Mandelonitrile. Prunasin + H2O <=> Mandelonitrile + D-Glucose (R02558, EC 3.2.1.21). Catalysed by beta-glucosidase: BK010_00235, BK010_00910.
Prunasin <=> Amygdalin. Prunasin + D-Glucose <=> Amygdalin + H2O (R02985, EC 3.2.1.21). Catalysed by beta-glucosidase: BK010_00235, BK010_00910.
1-(5'-Phosphoribosyl)-5-amino-4-(N-succinocarboxamide)-imidazole <=> 1-(5'-Phosphoribosyl)-5-amino-4-imidazolecarboxamide. 1-(5'-Phosphoribosyl)-5-amino-4-(N-succinocarboxamide)-imidazole <=> Fumarate + 1-(5'-Phosphoribosyl)-5-amino-4-imidazolecarboxamide (R04559, EC 4.3.2.2). Catalysed by adenylosuccinate lyase: BK010_04265.
UDP-glucose <=> D-Glucose 1-phosphate. UTP + D-Glucose 1-phosphate <=> Diphosphate + UDP-glucose (R00289, EC 2.7.7.9). Catalysed by UTP--glucose-1-phosphate uridylyltransferase: BK010_00075.
D-Fructose <=> D-Fructose 6-phosphate. ATP + D-Fructose <=> ADP + D-Fructose 6-phosphate (R00760, EC 2.7.1.4). Catalysed by fructokinase: BK010_09430.
UDP-glucose <=> alpha,alpha'-Trehalose 6-phosphate. UDP-glucose + alpha-D-Glucose 6-phosphate <=> UDP + alpha,alpha'-Trehalose 6-phosphate (R02737, EC 2.4.1.15). Catalysed by trehalose 6-phosphate synthase/phosphatase: BK010_03100.
alpha,alpha'-Trehalose 6-phosphate <=> alpha,alpha-Trehalose. alpha,alpha'-Trehalose 6-phosphate + H2O <=> alpha,alpha-Trehalose + Orthophosphate (R02778, EC 3.1.3.12). Catalysed by trehalose 6-phosphate synthase/phosphatase: BK010_03100.
Enzyme N6-(dihydrolipoyl)lysine + NAD+ <=> Enzyme N6-(lipoyl)lysine + NADH + H+ (R07618, EC 1.8.1.4). Catalysed by dihydrolipoyl dehydrogenase: BK010_09825.

Other genes on the map:
BK010_02160: pyruvate, phosphate dikinase [K01006; EC 2.7.9.1]
BK010_02055: hypothetical protein [K03621; EC 2.3.1.274]

Modules complete in this genome:
Cysteine biosynthesis, serine => cysteine (M00021)
